Pathway: Exopolysaccharide biosynthesis - Brucella suis ZW043
KEGG pathway bsw00543
Organism: Brucella suis ZW043 (Prokaryotes > Bacteria > Alphaproteobacteria > Brucella)
Derived from the reference map by orthology, which does not show that the pathway is active here.
Class: Metabolism > Glycan biosynthesis and metabolism

Extracellular polysaccharides or exopolysaccharides (EPS) are diverse macromolecules synthesized by microorganisms and secreted into the surrounding environment. Major parts of biofilms for bacterial communities are formed by exopolysaccharides, such as colonic acid, alginate, Psl polysaccharide, poly-N-acetyl-glucosamine and vibrio polysaccharide. Other examples of EPSs include amylovoran and stewartan in plant-pathogenic bacteria, as well as industrially used xanthan.

Genes
IY71_13200: acetyltransferase [K03818; EC 2.3.1.-]
IY71_13225: phospho-N-acetylmuramoyl-pentapeptide-transferase [K02851; EC 2.7.8.33, 2.7.8.35]
IY71_06255: serine acetyltransferase [K00640; EC 2.3.1.30]
